Serratia_liquefaciens_S45_bc45_testmultiplegenomes (TheMEMOLab/SalmonMicrobialGenomeAtlas_SMGA): Streptomycin biosynthesis
Organism: Serratia liquefaciens
7 reactions and 10 genes.
The model file names no subsystems; reactions are grouped by the subsystem or pathway that their identifiers have in BiGG, VMH, KEGG or MetaCyc, so a group may be only a fragment of its pathway.

reaction | equation | compartment | EC | gene rule | PMID
R_rxn00216: ATP D glucose 6 phosphotransferase | ATP + D-Glucose <-> H+ + ADP + D-Glucose 6-phosphate | cytosol | 2.7.1.1, 2.7.1.2 | Serratia_liquefaciens_S45_bc45__testmultiplegenomes.RAST.CDS.3449 | -
R_rxn00883: 1D myo Inositol 3 phosphate phosphohydrolase | H2O + 1D-myo-Inositol 3-phosphate -> Phosphate + Myo-Inositol | cytosol | 3.1.3.25 | Serratia_liquefaciens_S45_bc45__testmultiplegenomes.RAST.CDS.3856 or Serratia_liquefaciens_S45_bc45__testmultiplegenomes.RAST.CDS.3183 | -
R_rxn00879: myo Inositol NAD plus 2 oxidoreductase | NAD+ + Myo-Inositol <-> H+ + NADH + 2-Inosose | cytosol | 1.1.1.18 | (Serratia_liquefaciens_S45_bc45__testmultiplegenomes.RAST.CDS.4552 or Serratia_liquefaciens_S45_bc45__testmultiplegenomes.RAST.CDS.3777 or Serratia_liquefaciens_S45_bc45__testmultiplegenomes.RAST.CDS.4682 or Serratia_liquefaciens_S45_bc45__testmultiplegenomes.RAST.CDS.4553) or Serratia_liquefaciens_S45_bc45__testmultiplegenomes.RAST.CDS.2184 or (Serratia_liquefaciens_S45_bc45__testmultiplegenomes.RAST.CDS.3777 or Serratia_liquefaciens_S45_bc45__testmultiplegenomes.RAST.CDS.4552 or Serratia_liquefaciens_S45_bc45__testmultiplegenomes.RAST.CDS.4553 or Serratia_liquefaciens_S45_bc45__testmultiplegenomes.RAST.CDS.4682) | -
R_rxn01675: dTTP alpha D glucose 1 phosphate thymidylyltransferase | D-Glucose 1-phosphate + DTTP -> Diphosphate + DTDPglucose | cytosol | 2.7.7.24 | Serratia_liquefaciens_S45_bc45__testmultiplegenomes.RAST.CDS.1755 | -
R_rxn01997: dTDPglucose 4 6 hydro lyase | DTDPglucose -> H2O + DTDP-4-dehydro-6-deoxy-D-glucose | cytosol | 4.2.1.46 | Serratia_liquefaciens_S45_bc45__testmultiplegenomes.RAST.CDS.1756 | -
R_rxn02000: dTDP 4 dehydro 6 deoxy D glucose 3 5 epimerase | DTDP-4-dehydro-6-deoxy-D-glucose -> DTDP-4-dehydro-6-deoxy-L-mannose | cytosol | 5.1.3.13 | unknown gene | -
R_rxn02003: dTDP 6 deoxy L mannose NADP plus 4 oxidoreductase | H+ + NADPH + DTDP-4-dehydro-6-deoxy-L-mannose -> NADP+ + DTDP-L-rhamnose | cytosol | 1.1.1.133 | unknown gene | -

Genes: Serratia_liquefaciens_S45_bc45__testmultiplegenomes.RAST.CDS.3449, Serratia_liquefaciens_S45_bc45__testmultiplegenomes.RAST.CDS.4552, Serratia_liquefaciens_S45_bc45__testmultiplegenomes.RAST.CDS.3777, Serratia_liquefaciens_S45_bc45__testmultiplegenomes.RAST.CDS.4682, Serratia_liquefaciens_S45_bc45__testmultiplegenomes.RAST.CDS.4553, Serratia_liquefaciens_S45_bc45__testmultiplegenomes.RAST.CDS.2184, Serratia_liquefaciens_S45_bc45__testmultiplegenomes.RAST.CDS.3856, Serratia_liquefaciens_S45_bc45__testmultiplegenomes.RAST.CDS.3183, Serratia_liquefaciens_S45_bc45__testmultiplegenomes.RAST.CDS.1755, Serratia_liquefaciens_S45_bc45__testmultiplegenomes.RAST.CDS.1756